AGORA 1.03 Veillonella dispar ATCC 17748: Reactions with no subsystem
Organism: Veillonella dispar ATCC 17748
8 reactions and 13 genes.

1. ATP synthase (four protons for one ATP)
   ADP [cytosol] + 4 H+ [extracellular space] + phosphate [cytosol] -> ATP [cytosol] + H2O [cytosol] + 3 H+ [cytosol]
   Genes: 546273.3.peg.865 and 546273.3.peg.866 and 546273.3.peg.867 and 546273.3.peg.868 and 546273.3.peg.869 and 546273.3.peg.870 and 546273.3.peg.871 and 546273.3.peg.872

2. cytochrome oxidase bd (ubiquinol-8: 2 protons)
   2 H+ [cytosol] + 0.5 O2 [cytosol] + Ubiquinol-8 [cytosol] -> H2O [cytosol] + 2 H+ [extracellular space] + Ubiquinone-8 [cytosol]
   Genes: 546273.3.peg.1370 and 546273.3.peg.1371

3. hydrogen:ferredoxin oxidoreductase
   Reduced ferredoxin -> Oxidized ferredoxin + Hydrogen  (cytosol)

4. hydrogenase (ubiquinone-8: 2 protons)
   Hydrogen [cytosol] + 2 H+ [cytosol] + Ubiquinone-8 [cytosol] -> 2 H+ [extracellular space] + Ubiquinol-8 [cytosol]
   Genes: (g.2193.peg.340 and g.2193.peg.438) or unknown genes and g.2193.peg.514 and unknown genes

5. Hydrogenase (menaquinone8: 2 protons)
   Hydrogen [cytosol] + 2 H+ [cytosol] + Menaquinone 8 [cytosol] -> 2 H+ [extracellular space] + Menaquinol 8 [cytosol]
   Genes: g.2193.peg.340 and g.2193.peg.438

6. cytochrome oxidase bd (menaquinol-8: 2 protons)
   2 H+ [cytosol] + Menaquinol 8 [cytosol] + 0.5 O2 [cytosol] -> H2O [cytosol] + 2 H+ [extracellular space] + Menaquinone 8 [cytosol]
   Genes: 546273.3.peg.1370 and 546273.3.peg.1371

7. biomass258
   0.0030965 10-Formyltetrahydrofolate + 0.0030965 2-Demethylmenaquinone 8 + 0.0030965 5-Methyltetrahydrofolate + 0.0030965 acyl carrier protein + 0.025011 Peptidoglycan polymer (n subunits) + 0.0030965 Adenosylcobalamin + 0.42793 L-alanine + 0.0030965 S-Adenosyl-L-methionine + 0.2467 L-argininium(1+) + 0.20083 L-asparagine + 0.20083 L-aspartate(1-) + 40.1102 ATP + 0.0030965 calcium(2+) + 0.0030965 Chloride + 0.010648 cardiolipin (tetraoctadecanoyl, n-C18:0) + 0.010648 cardiolipin (14-methyl-hexadecanoyl, anteiso-C17) + 0.010648 cardiolipin (15-methyl-hexadecanoyl, iso-C17) + 0.0030965 CoA + 0.0030965 Co2+ + 0.025011 core oligosaccharide lipid A + 0.084104 CTP + 0.0030965 Cu2+ + 0.076146 L-cysteine + 0.019605 dATP + 0.01244 dCTP + 0.01244 dGTP + DNA replication + 0.019605 dTTP + 0.0030965 FAD + 0.0030965 Fe2+ + 0.0030965 Fe3+ + 0.21909 L-glutamine + 0.21909 L-glutamate(1-) + 0.50987 Glycine + 0.0030965 Reduced glutathione + 0.13541 GTP + 35.5403 H2O + 0.079264 L-histidine + 0.2418 L-isoleucine + 0.0030965 potassium + 0.37539 L-leucine + 0.28544 L-lysinium(1+) + 0.1278 L-methionine + 0.0030965 magnesium + 0.0030965 Mn2+ + 0.0030965 Menaquinone 8 + 0.0030965 NAD+ + 0.0030965 NADP+ + 0.010648 phosphatidylethanolamine (dioctadecanoyl, n-C18:0) + 0.010648 Phosphatidylethanolamine (14-methyl-hexadecanoyl, anteiso-C17) + 0.010648 Phosphatidylethanolamine (15-methyl-hexadecanoyl, iso-C17) + 0.010648 Phosphatidylglycerol (dioctadecanoyl, n-C18:0) + 0.010648 Phosphatidylglycerol (14-methyl-hexadecanoyl, anteiso-C17) + 0.010648 Phosphatidylglycerol (15-methyl-hexadecanoyl, iso-C17) + 0.15452 L-phenylalanine + 0.0030965 Protoheme + 0.18435 L-proline + Protein biosynthesis + 0.0030965 Putrescine + 0.0030965 Pyridoxal 5-phosphate + 0.0030965 Ubiquinone-8 + 0.0030965 Riboflavin + RNA transcription + 0.17946 L-serine + 0.0030965 Siroheme + 0.0030965 sulfate + 0.0030965 Spermidine + 0.0030965 5,6,7,8-Tetrahydrofolate + 0.0030965 Thiamine diphosphate + 0.21107 L-threonine + 0.047202 L-tryptophan + 0.12068 L-tyrosine + 0.025011 Undecaprenyl diphosphate + 0.090832 UTP + 0.35223 L-valine + 0.0030965 Zinc -> 0.025011 Peptidoglycan polymer (n-1 subunits) + 40 ADP + 0.0030965 apoprotein + Produced biomass + 0.0030965 Cobinamide + 0.0030965 5,6-Dimethylbenzimidazole + 40 H+ + 39.9969 phosphate + 0.48461 Diphosphate  (cytosol)

8. Hydrogenase (Demethylmenaquinone-8: 2 protons), EC 1.18.99.1
   2-Demethylmenaquinone 8 + Hydrogen -> 2-Demethylmenaquinol 8  (cytosol)
   Genes: g.2193.peg.340 and g.2193.peg.438

Genes: 546273.3.peg.865, 546273.3.peg.866, 546273.3.peg.867, 546273.3.peg.868, 546273.3.peg.869, 546273.3.peg.870, 546273.3.peg.871, 546273.3.peg.872, 546273.3.peg.1370, 546273.3.peg.1371, g.2193.peg.340, g.2193.peg.438, g.2193.peg.514